Glutamate metabolism in an organism or community that the file does not name
Subsystem of SRR9275343.asm1 (Gibbons-Lab/2021_microbiome_course_data), a genome-scale metabolic model of an organism or community that the file does not name. It holds 8 reactions and 15 genes.
The model file names no subsystems; reactions are grouped by the subsystem or pathway that their identifiers have in BiGG, VMH, KEGG or MetaCyc, so a group may be only a fragment of its pathway.

1. UDP N acetylglucosamine diphosphorylase (UDPACGLP), EC 2.7.7.23
   N-Acetyl-D-glucosamine 1-phosphate + H+ + UTP ⇌ Diphosphate + UDP-N-acetyl-D-galactosamine  (cytosol)
   Genes: k79_36_16

2. Glutamine synthetase (GLNS), EC 6.3.1.2
   ATP + L-Glutamate + Ammonium → ADP + L-Glutamine + H+ + Phosphate  (cytosol)
   Genes: k79_36_80 or k79_49_60

3. Glutaminase (GLUN), EC 1.4.1.13, 1.4.7.1, 3.5.1.2, 3.5.1.38, 4.3.3.6, 6.3.4.2, 6.3.5.2, 6.3.5.4, 6.3.5.5
   L-Glutamine + H2O → L-Glutamate + Ammonium  (cytosol)
   Genes: k79_49_5 or k79_61_131 or k79_61_297 or k79_61_298 or k79_61_64 or (k79_44_16 and k79_44_17)

4. Glutamate Decarboxylase (GLUDC), EC 4.1.1.15
   L-Glutamate + H+ → 4-Aminobutanoate + CO2  (cytosol)
   Genes: k79_65_69

5. Glutamate dehydrogenase  NAD (GLUDxi), EC 1.4.1.2, 1.4.1.3, 1.4.1.4
   L-Glutamate + H2O + Nicotinamide adenine dinucleotide ⇌ 2-Oxoglutarate + H+ + Nicotinamide adenine dinucleotide - reduced + Ammonium  (cytosol)
   Genes: k79_5_82

6. Glutamate dehydrogenase (NADP) (GLUDy), EC 1.4.1.13, 1.4.1.3, 1.4.1.4
   L-Glutamate + H2O + Nicotinamide adenine dinucleotide phosphate ⇌ 2-Oxoglutarate + H+ + Nicotinamide adenine dinucleotide phosphate - reduced + Ammonium  (cytosol)
   Genes: k79_5_82 or (k79_5_120 and k79_61_65)

7. Glutamate synthase  NADH2 (GLUSx), EC 1.4.1.14
   2-Oxoglutarate + L-Glutamine + H+ + Nicotinamide adenine dinucleotide - reduced → 2 L-Glutamate + Nicotinamide adenine dinucleotide  (cytosol)
   Genes: k79_28_1 or k79_61_64 or k79_61_65 or (k79_61_64 and k79_61_65)

8. Glutamate synthase (NADPH) (GLUSy), EC 1.4.1.13
   2-Oxoglutarate + L-Glutamine + H+ + Nicotinamide adenine dinucleotide phosphate - reduced → 2 L-Glutamate + Nicotinamide adenine dinucleotide phosphate  (cytosol)
   Genes: k79_28_1 or k79_61_64 or k79_61_65 or (k79_5_120 and k79_61_65) or (k79_61_64 and k79_61_65)